Galactose metabolism - Yersinia enterocolitica subsp. enterocolitica 8081 (serotype 0:8)
KEGG pathway yen00052
Organism: Yersinia enterocolitica subsp. enterocolitica 8081 (serotype 0:8) (Prokaryotes > Bacteria > Enterobacteria > Yersinia)
Projected from a reference pathway through KEGG orthologs, so not all of it need apply to this organism.
Class: Metabolism > Carbohydrate metabolism

Galactose degradation, Leloir pathway, galactose => alpha-D-glucose-1P (module M00632, complete in this genome)
1. D-Galactose <=> alpha-D-Galactose (R10619, EC 5.1.3.3). Catalysed by aldose 1-epimerase: galM (YE2920).
2. alpha-D-Galactose => alpha-D-Galactose 1-phosphate. ATP + alpha-D-Galactose <=> ADP + alpha-D-Galactose 1-phosphate (R01092, EC 2.7.1.6). Catalysed by galactokinase: galK (YE2919).
3. alpha-D-Galactose 1-phosphate + UDP-glucose <=> UDP-alpha-D-galactose + D-Glucose 1-phosphate. UDP-glucose + alpha-D-Galactose 1-phosphate <=> D-Glucose 1-phosphate + UDP-alpha-D-galactose (R00955, EC 2.7.7.12). Catalysed by UDPglucose--hexose-1-phosphate uridylyltransferase: galT (YE2918).
4. UDP-alpha-D-galactose <=> UDP-glucose. UDP-glucose <=> UDP-alpha-D-galactose (R00291, EC 5.1.3.2). Catalysed by UDP-glucose 4-epimerase: galE (YE2917), galE (YE3071).

Further reactions
- D-Tagatose 6-phosphate <=> D-Tagatose 1,6-bisphosphate. D-Tagatose 6-phosphate + ATP <=> D-Tagatose 1,6-bisphosphate + ADP (R03236, EC 2.7.1.11). Catalysed by 6-phosphofructokinase 1: pfkA (YE0089).
- D-Tagatose 6-phosphate <=> D-Tagatose 1,6-bisphosphate. CTP + D-Tagatose 6-phosphate <=> CDP + D-Tagatose 1,6-bisphosphate (R03237, EC 2.7.1.11). Catalysed by 6-phosphofructokinase 1: pfkA.
- D-Tagatose 6-phosphate <=> D-Tagatose 1,6-bisphosphate. UTP + D-Tagatose 6-phosphate <=> UDP + D-Tagatose 1,6-bisphosphate (R03238, EC 2.7.1.11). Catalysed by 6-phosphofructokinase 1: pfkA.
- D-Tagatose 6-phosphate <=> D-Tagatose 1,6-bisphosphate. ITP + D-Tagatose 6-phosphate <=> IDP + D-Tagatose 1,6-bisphosphate (R03239, EC 2.7.1.11). Catalysed by 6-phosphofructokinase 1: pfkA.
- D-Galactose <=> D-Tagatose (R13545, EC 5.3.1.4). Catalysed by L-arabinose isomerase: araA (YE2001).
- Lactose => alpha-D-Glucose + D-Galactose. Lactose + H2O <=> alpha-D-Glucose + D-Galactose (R01678, EC 3.2.1.23). Catalysed by beta-galactosidase: lacZ (YE2592).
- alpha-D-Glucose <=> alpha-D-Glucose 6-phosphate. ATP + alpha-D-Glucose <=> ADP + alpha-D-Glucose 6-phosphate (R01786, EC 2.7.1.2). Catalysed by glucokinase: glk (YE1225).
- Galactan => D-Galactose. Galactan + H2O <=> D-Galactose + Galactan (R01105, EC 3.2.1.23). Catalysed by beta-galactosidase: lacZ.
- Sucrose => D-Glucose + D-Fructose. Sucrose + H2O <=> D-Fructose + D-Glucose (R00801, EC 3.2.1.20, 3.2.1.26). Catalysed by alpha-glucosidase: malZ (YE3177), YE3359; beta-fructofuranosidase: scrB (YE0551).
- Raffinose => Melibiose. Raffinose + H2O <=> Melibiose + D-Fructose (R02410, EC 3.2.1.26). Catalysed by beta-fructofuranosidase: scrB.
- Stachyose => D-Gal alpha 1->6D-Gal alpha 1->6D-Glucose. Stachyose + H2O <=> D-Gal alpha 1->6D-Gal alpha 1->6D-Glucose + D-Fructose (R03635, EC 3.2.1.26). Catalysed by beta-fructofuranosidase: scrB.
- D-Glucose 1-phosphate <=> UDP-glucose. UTP + D-Glucose 1-phosphate <=> Diphosphate + UDP-glucose (R00289, EC 2.7.7.9). Catalysed by UTP--glucose-1-phosphate uridylyltransferase: galF (YE2777), galU (YE2778).
- D-Glucose 1-phosphate <=> alpha-D-Glucose 6-phosphate (R00959, EC 5.4.2.2). Catalysed by phosphoglucomutase: pgm (YE2967).

Modules complete in this genome
- Galactose degradation, Leloir pathway, galactose => alpha-D-glucose-1P (M00632)
- UDP-Gal biosynthesis, Gal => UDP-Gal (M00554)
